Pathway: Arginine biosynthesis - Bacillus cereus Q1
KEGG pathway bcq00220
Organism: Bacillus cereus Q1 (Prokaryotes > Bacteria > Bacilli > Bacillus)
Projected from a reference pathway through KEGG orthologs, so not all of it need apply to this organism.
Class: Metabolism > Amino acid metabolism

Ornithine biosynthesis, glutamate => ornithine (module M00028, complete in this genome):
(1) L-Glutamate => N-Acetyl-L-glutamate. Acetyl-CoA + L-Glutamate <=> CoA + N-Acetyl-L-glutamate (R00259, EC 2.3.1.1). Catalysed by amino-acid N-acetyltransferase: BCQ_0917; glutamate N-acetyltransferase / amino-acid N-acetyltransferase: argJ (BCQ_3921).
(2) N-Acetyl-L-glutamate => N-Acetyl-L-glutamate 5-phosphate. ATP + N-Acetyl-L-glutamate <=> ADP + N-Acetyl-L-glutamate 5-phosphate (R02649, EC 2.7.2.8). Catalysed by acetylglutamate kinase: argB (BCQ_3920).
(3) N-Acetyl-L-glutamate 5-phosphate => N-Acetyl-L-glutamate 5-semialdehyde. N-Acetyl-L-glutamate 5-semialdehyde + Orthophosphate + NADP+ <=> N-Acetyl-L-glutamate 5-phosphate + NADPH + H+ (R03443, EC 1.2.1.38). Catalysed by N-acetyl-gamma-glutamyl-phosphate reductase: argC (BCQ_3922).
(4) N-Acetyl-L-glutamate 5-semialdehyde => N-Acetylornithine. N-Acetylornithine + 2-Oxoglutarate <=> N-Acetyl-L-glutamate 5-semialdehyde + L-Glutamate (R02283, EC 2.6.1.11). Catalysed by acetylornithine/N-succinyldiaminopimelate aminotransferase: argD (BCQ_2835), argD (BCQ_3919).
(5) N-Acetylornithine => L-Ornithine. N-Acetylornithine + H2O <=> Acetate + L-Ornithine (R00669, EC 3.5.1.16). Catalysed by acetylornithine deacetylase: argE (BCQ_2231). Alternatively: N-Acetylornithine + L-Glutamate <=> L-Ornithine + N-Acetyl-L-glutamate (R02282, EC 2.3.1.35). Catalysed by glutamate N-acetyltransferase / amino-acid N-acetyltransferase: argJ.

Arginine biosynthesis, ornithine => arginine (module M00844, complete in this genome):
(1) Carbamoyl phosphate + L-Ornithine => L-Citrulline. Carbamoyl phosphate + L-Ornithine <=> Orthophosphate + L-Citrulline (R01398, EC 2.1.3.3). Catalysed by ornithine carbamoyltransferase: argF (BCQ_3918).
(2) L-Citrulline + L-Aspartate => N-(L-Arginino)succinate. ATP + L-Citrulline + L-Aspartate <=> AMP + Diphosphate + N-(L-Arginino)succinate (R01954, EC 6.3.4.5). Catalysed by argininosuccinate synthase: argG (BCQ_4445).
(3) N-(L-Arginino)succinate => L-Arginine + Fumarate. N-(L-Arginino)succinate <=> Fumarate + L-Arginine (R01086, EC 4.3.2.1). Catalysed by argininosuccinate lyase: argH (BCQ_3343), argH (BCQ_4444).

Ornithine-ammonia cycle (module M00978, partly present):
(1) Ammonia => L-Glutamine. ATP + L-Glutamate + Ammonia <=> ADP + Orthophosphate + L-Glutamine (R00253, EC 6.3.1.2). Catalysed by glutamine synthetase: glnA (BCQ_3498).
(2) L-Glutamine => Carbamoyl phosphate. 2 ATP + L-Glutamine + HCO3- + H2O <=> 2 ADP + Orthophosphate + L-Glutamate + Carbamoyl phosphate (R00575, EC 6.3.5.5). Catalysed by carbamoyl-phosphate synthase large subunit: carB (BCQ_3672); carbamoyl-phosphate synthase small subunit: carA (BCQ_3673).
(3) Carbamoyl phosphate => L-Citrulline. Reaction R01398 (argF), as in step 1 of module M00844.
(4) L-Citrulline => N-(L-Arginino)succinate. Reaction R01954 (argG), as in step 2 of module M00844.
(5) N-(L-Arginino)succinate => L-Arginine. Reaction R01086 (argH), as in step 3 of module M00844.
(6) L-Arginine => CO2 + Ammonia. Reaction R13308. No gene is listed for this step.

Further reactions:
N-Acetyl-L-citrulline => L-Citrulline. N-Acetyl-L-citrulline + H2O <=> Acetate + L-Citrulline (R09107, EC 3.5.1.16). Catalysed by acetylornithine deacetylase: argE.
L-Arginine => L-Ornithine + Urea. L-Arginine + H2O <=> L-Ornithine + Urea (R00551, EC 3.5.3.1). Catalysed by arginase: rocF (BCQ_0179).
L-Glutamate <=> Ammonia. L-Glutamate + NAD+ + H2O <=> 2-Oxoglutarate + Ammonia + NADH + H+ (R00243, EC 1.4.1.2). Catalysed by glutamate dehydrogenase: gdhA (BCQ_1560).
L-Arginine <=> L-Citrulline. 2 L-Arginine + 3 Reduced flavodoxin + 4 Oxygen <=> 2 L-Citrulline + 2 Nitric oxide + 3 Oxidized flavodoxin + 4 H2O (R11711, EC 1.14.14.47). Catalysed by nitric-oxide synthase, bacterial: nos (BCQ_5288).
L-Glutamine => Ammonia. L-Glutamine + H2O <=> L-Glutamate + Ammonia (R00256, EC 3.5.1.2, 6.3.5.5). Catalysed by glutaminase: glsA (BCQ_0528), BCQ_2956; carbamoyl-phosphate synthase large subunit: carB; carbamoyl-phosphate synthase small subunit: carA; phosphoribosylformylglycinamidine synthase subunit PurQ / glutaminase: purQ (BCQ_0345).
2-Oxoglutarate => L-Glutamate. L-Aspartate + 2-Oxoglutarate <=> Oxaloacetate + L-Glutamate (R00355, EC 2.6.1.1). Catalysed by aspartate aminotransferase: aspB (BCQ_1614).

Modules complete in this genome:
Ornithine biosynthesis, glutamate => ornithine (M00028)
Arginine biosynthesis, ornithine => arginine (M00844)
